Path2Models BMID000000141310: Phenylalanine, tyrosine and tryptophan biosynthesis
Organism: Propionibacterium acnes (strain KPA171202 / DSM 16379)
26 reactions and 31 genes.
The model assigns no subsystems; reactions are grouped by the KEGG pathway of their KEGG reaction, so a group may be only a fragment of its pathway. Arrows are two-way because the pipeline did not curate directions.

- H2O + D-glyceraldehyde 3-phosphate + L-tryptophan zwitterion ⇌ L-serine + (1S,2R)-1-C-(indol-3-yl)glycerol 3-phosphate(2-) in the intracellular. L-serine hydro-lyase [adding 1-C-(indol-3-yl)glycerol 3-phosphate; L-tryptophan and glyceraldehyde-3-phosphate-forming] (EC 4.2.1.20), encoded by PPA1131 or PPA1132 or MetaCyc_GHO9_1143_MONOMER or MetaCyc_GHO9_1144_MONOMER.
- indole + D-glyceraldehyde 3-phosphate ⇌ (1S,2R)-1-C-(indol-3-yl)glycerol 3-phosphate(2-) in the intracellular. (1S,2R)-1-C-(indol-3-yl)glycerol 3-phosphate D-glyceraldehyde-3-phosphate-lyase (EC 4.1.2.8, 4.2.1.20), encoded by PPA1132 or MetaCyc_GHO9_1143_MONOMER or MetaCyc_GHO9_1144_MONOMER.
- H(+) + 1-(2-carboxylatophenylamino)-1-deoxy-D-ribulose 5-phosphate(3-) ⇌ CO(2) + H2O + (1S,2R)-1-C-(indol-3-yl)glycerol 3-phosphate(2-) in the intracellular. 1-(2-Carboxyphenylamino)-1-deoxy-D-ribulose-5-phosphate carboxy-lyase(cyclizing) (EC 4.1.1.48), encoded by PPA1130 or MetaCyc_GHO9_1142_MONOMER.
- prephenate + NAD(+) ⇌ NADH(2-) + CO(2) + 3-(4-hydroxyphenyl)pyruvate in the intracellular. Prephenate:NAD+ oxidoreductase(decarboxylating) (EC 1.3.1.12, 1.3.1.43, 1.3.1.52), encoded by PPA1208 or MetaCyc_GHO9_1221_MONOMER.
- 2-oxoglutarate + L-tyrosine zwitterion ⇌ 3-(4-hydroxyphenyl)pyruvate + L-glutamate in the intracellular. L-tyrosine:2-oxoglutarate aminotransferase (EC 2.6.1.1, 2.6.1.5, 2.6.1.57, 2.6.1.9), encoded by PPA0034 or PPA1153 or MetaCyc_GHO9_2347_MONOMER.
- CO(2) + 3-(4-hydroxyphenyl)pyruvate + NADPH ⇌ NADP(+) + prephenate in the intracellular. Prephenate:NADP+ oxidoreductase(decarboxylating) (EC 1.3.1.13, 1.3.1.43), encoded by PPA1208.
- H(+) + NADPH + 3-Dehydroshikimate ⇌ NADP(+) + shikimate in the intracellular. Shikimate:NADP+ 3-oxidoreductase (EC 1.1.1.25, 1.1.1.282), encoded by PPA1181 or MetaCyc_GHO9_1194_MONOMER.
- H(+) + 3-phosphoshikimate + ADP ⇌ ATP + shikimate in the intracellular. ATP:shikimate 3-phosphotransferase (EC 2.7.1.71), encoded by PPA1183 or MetaCyc_GHO9_1196_MONOMER.
- 3-Dehydroshikimate + pyrroloquinoline quinol(3-) ⇌ pyrroloquinoline quinone + shikimate in the intracellular. Shikimate:pyrroloquinoline-quinone 3-oxidoreductase (EC 1.1.5.8, 1.1.99.25), encoded by PPA1181.
- H(+) + NADH(2-) + 3-Dehydroshikimate ⇌ shikimate + NAD(+) in the intracellular. shikimate:NAD+ 3-oxidoreductase (EC 1.1.1.-, 1.1.1.25, 1.1.1.282), encoded by PPA1181.
- H2O + NAD(+) + L-phenylalanine ⇌ H(+) + NADH(2-) + NH4(+) + keto-phenylpyruvate in the intracellular. L-phenylalanine:NAD+ oxidoreductase (deaminating) (EC 1.4.1.20, 1.4.1.9), encoded by PPA0034 or PPA1153.
- H2O + dioxygen + L-phenylalanine ⇌ NH4(+) + keto-phenylpyruvate + hydrogen peroxide in the intracellular. L-Phenylalanine:oxygen oxidoreductase (deaminating) (EC 1.4.3.2), encoded by PPA0034 or PPA1153.
- H(+) + H2O + dioxygen + L-tyrosine zwitterion ⇌ H(+) + NH4(+) + 3-(4-hydroxyphenyl)pyruvate + hydrogen peroxide in the intracellular. L-Tyrosine:oxygen oxidoreductase (deaminating) (EC 1.4.3.2), encoded by PPA0034 or PPA1153.
- pyruvate + L-tyrosine zwitterion ⇌ 3-(4-hydroxyphenyl)pyruvate + L-alanine zwitterion in the intracellular. L-tyrosine:pyruvate aminotransferase (EC 2.6.1.58), encoded by PPA0034 or PPA1153.
- pyruvate + L-phenylalanine ⇌ keto-phenylpyruvate + L-alanine zwitterion in the intracellular. L-phenylalanine:pyruvate aminotransferase (EC 2.6.1.58), encoded by PPA0034 or PPA1153.
- 2-oxoglutarate + L-phenylalanine ⇌ keto-phenylpyruvate + L-glutamate in the intracellular. L-Phenylalanine:2-oxoglutarate aminotransferase (EC 2.6.1.1, 2.6.1.24, 2.6.1.42, 2.6.1.5, 2.6.1.57, 2.6.1.58, 2.6.1.60, 2.6.1.7, 2.6.1.9), encoded by PPA0034 or PPA1153 or MetaCyc_GHO9_134_MONOMER or MetaCyc_GHO9_1905_MONOMER.
- H(+) + anthranilate + pyruvate + L-glutamate ⇌ chorismate(2-) + L-glutamine zwitterion in the intracellular. Chorismate pyruvate-lyase (amino-accepting) (EC 4.1.3.27), encoded by MetaCyc_GHO9_1990_MONOMER.
- chorismate(2-) + phosphate ⇌ 5-O-(1-carboxylatovinyl)-3-phosphonatoshikimate in the intracellular. 5-O-(1-Carboxyvinyl)-3-phosphoshikimate phosphate-lyase (chorismate-forming) (EC 4.2.3.5), encoded by PPA1182 or MetaCyc_GHO9_1195_MONOMER.
- 3-phosphoshikimate + phosphoenolpyruvate ⇌ 5-O-(1-carboxylatovinyl)-3-phosphonatoshikimate + phosphate in the intracellular. Phosphoenolpyruvate:3-phosphoshikimate 5-O-(1-carboxyvinyl)-transferase (EC 2.5.1.19), encoded by PPA1268 or MetaCyc_GHO9_1282_MONOMER.
- chorismate(2-) ⇌ prephenate in the intracellular. Chorismate pyruvatemutase (EC 5.4.99.5), encoded by PPA1766 or MetaCyc_GHO9_1784_MONOMER.
- H2O + L-tryptophan zwitterion ⇌ indole + L-serine in the intracellular. L-serine hydro-lyase (adding indole; L-tryptophan-forming) (EC 4.2.1.122, 4.2.1.20), encoded by PPA1131 or PPA1132 or MetaCyc_GHO9_1143_MONOMER or MetaCyc_GHO9_1144_MONOMER.
- H2O + D-erythrose 4-phosphate(2-) + phosphoenolpyruvate ⇌ 7-phospho-2-dehydro-3-deoxy-D-arabino-heptonate + phosphate in the intracellular. Phosphoenolpyruvate:D-erythrose-4-phosphate C-(1-carboxyvinyl)transferase (phosphate hydrolysing, 2-carboxy-2-oxoethyl-forming) (EC 2.5.1.54, 4.1.2.15), encoded by PPA0726 or MetaCyc_GHO9_736_MONOMER.
- (-)-3-dehydroquinate + phosphate ⇌ 7-phospho-2-dehydro-3-deoxy-D-arabino-heptonate in the intracellular. 2-Dehydro-3-deoxy-D-arabino-heptonate 7-phosphate phosphate-lyase (cyclyzing) (EC 4.2.3.4, 4.6.1.3), encoded by PPA1184 or MetaCyc_GHO9_1197_MONOMER.
- H2O + 3-Dehydroshikimate ⇌ (-)-3-dehydroquinate in the intracellular. 3-Dehydroquinate hydro-lyase (EC 4.2.1.10), encoded by PPA1686 or MetaCyc_GHO9_1705_MONOMER.
- anthranilate + 5-phosphoribosyl diphosphate ⇌ diphosphate(3-) + N-(5-phosphonato-beta-D-ribosyl)anthranilate in the intracellular. N-(5-Phospho-D-ribosyl)anthranilate:pyrophosphate phosphoribosyl-transferase (EC 2.4.2.18), no gene assigned.
- N-(5-phosphonato-beta-D-ribosyl)anthranilate ⇌ 1-(2-carboxylatophenylamino)-1-deoxy-D-ribulose 5-phosphate(3-) in the intracellular. N-(5-Phospho-beta-D-ribosyl)anthranilate ketol-isomerase (EC 5.3.1.24), encoded by PPA1156 or MetaCyc_GHO9_1142_MONOMER.

Genes: PPA1131, PPA1132, MetaCyc_GHO9_1143_MONOMER, MetaCyc_GHO9_1144_MONOMER, PPA0034, PPA1153, MetaCyc_GHO9_2347_MONOMER, MetaCyc_GHO9_134_MONOMER, MetaCyc_GHO9_1905_MONOMER, PPA0726, MetaCyc_GHO9_736_MONOMER, PPA1182, MetaCyc_GHO9_1195_MONOMER, PPA1130, MetaCyc_GHO9_1142_MONOMER, PPA1156, PPA1766, MetaCyc_GHO9_1784_MONOMER, PPA1208, MetaCyc_GHO9_1221_MONOMER, PPA1268, MetaCyc_GHO9_1282_MONOMER, PPA1183, MetaCyc_GHO9_1196_MONOMER, PPA1181, MetaCyc_GHO9_1194_MONOMER, PPA1686, MetaCyc_GHO9_1705_MONOMER, PPA1184, MetaCyc_GHO9_1197_MONOMER, MetaCyc_GHO9_1990_MONOMER